One subsystem of 160490.10 (emmamglass/Bacterial_Pathogens_GENRE_Database), a genome-scale metabolic model of Streptococcus pyogenes M1 GAS: 3 reactions and 4 genes.
The model file names no subsystems; reactions are grouped by the subsystem or pathway that their identifiers have in BiGG, VMH, KEGG or MetaCyc, so a group may be only a fragment of its pathway.
The model names genes by KEGG entries, such as spy:SPy_1802. These are probably homologs, not this organism's own genes.

1. ALAR, EC 5.1.1.1
   L-Alanine <-> D-Alanine  (cytosol)
   Genes: spy:SPy_1802

2. D-Alanine:poly(ribitol phosphate) ligase (AMP-forming), EC 6.1.1.13
   D-Alanine + (Ribitol phosphate)n + ATP <-> O-D-Alanyl-poly(ribitol phosphate) + PPi + AMP + H+  (cytosol)
   Genes: spy:SPy_1312 or spy:SPy_1310

3. ALAALAr, EC 6.3.2.4
   ATP + 2 D-Alanine -> ADP + Phosphate + H+ + Ala-Ala  (cytosol)
   Genes: spy:SPy_1421

Genes: spy:SPy_1312, spy:SPy_1310, spy:SPy_1802, spy:SPy_1421

Subsystem: D-Alanine metabolism